One subsystem of Lactobacillus reuteri strain JCM 1081 (Tjmoutinho/Lactobacillus), a genome-scale metabolic model of Limosilactobacillus reuteri: 14 reactions and 16 genes.
The model file names no subsystems; reactions are grouped by the subsystem or pathway that their identifiers have in BiGG, VMH, KEGG or MetaCyc, so a group may be only a fragment of its pathway.

reaction | equation | compartment | EC | gene rule | PMID
CDP-3,6-dideoxy-D-glucose 2-epimerase | CDPparatose ⇌ CDPtyvelose | cytosol | 5.1.3.10 | 1598_._309_._peg_._1123 or 1598_._309_._peg_._1297 | -
N-Acetyl-D-glucosamine 1-phosphate 1,6-phosphomutase | N-Acetyl-D-glucosamine 6-phosphate ⇌ N-Acetyl-D-glucosamine1-phosphate | cytosol | 5.4.2.3 | 1598_._309_._peg_._1023 or 1598_._309_._peg_._1183 | -
UTP:N-acetyl-alpha-D-glucosamine-1-phosphate uridylyltransferase | UTP + N-Acetyl-D-glucosamine1-phosphate ⇌ PPi + UDP-N-acetylglucosamine | cytosol | 2.7.7.23 | 1598_._309_._peg_._1140 and 1598_._309_._peg_._1140 | -
UDP-N-acetyl-D-glucosamine 2-epimerase | H2O + UDP-N-acetylglucosamine → UDP + N-Acetyl-D-mannosamine | cytosol | 3.2.1.183, 5.1.3.14 | 1598_._309_._peg_._1123 or 1598_._309_._peg_._1297 | -
UDP-N-acetyl-D-glucosamine 4-epimerase | UDP-N-acetylglucosamine ⇌ UDP-N-acetyl-D-galactosamine | cytosol | 5.1.3.2, 5.1.3.7 | 1598_._309_._peg_._2189 | -
UDP-N-acetyl-D-glucosamine 2-epimerase | UDP-N-acetylglucosamine ⇌ UDP-N-acetyl-D-mannosamine | cytosol | 5.1.3.14 | 1598_._309_._peg_._1123 or 1598_._309_._peg_._1297 | -
Phosphoenolpyruvate:UDP-N-acetyl-D-glucosamine 1-carboxyvinyl-transferase | UDP-N-acetylglucosamine + Phosphoenolpyruvate ⇌ Phosphate + UDP-N-acetylglucosamine enolpyruvate | cytosol | 2.5.1.7 | 1598_._309_._peg_._1537 or 1598_._309_._peg_._2265 | -
UDP-N-acetylmuramate:NADP+ oxidoreductase | NADP + UDP-MurNAc ⇌ NADPH + H+ + UDP-N-acetylglucosamine enolpyruvate | cytosol | 1.1.1.158, 1.3.1.98 | 1598_._309_._peg_._2114 | -
UTP:alpha-D-xylose-1-phosphate uridylyltransferase | UTP + alpha-D-Xylose 1-phosphate ⇌ PPi + H+ + UDP-xylose | cytosol | 2.7.7.11 | 1598_._309_._peg_._2357 or 1598_._309_._peg_._2358 | -
UDP-glucose 4,6-hydro-lyase (UDP-4-dehydro-6-deoxy-D-glucose-forming) | UDP-glucose ⇌ H2O + UDP-4-oxo-6-deoxy-D-glucose | cytosol | 4.2.1.76 | 1598_._309_._peg_._1600 | -
Acetyl-CoA:D-glucosamine-1-phosphate N-acetyltransferase | Acetyl-CoA + D-Glucosamine1-phosphate → CoA + H+ + N-Acetyl-D-glucosamine1-phosphate | cytosol | 2.3.1.157 | 1598_._309_._peg_._1140 and 1598_._309_._peg_._1140 | -
ATP:D-galacturonate 1-phosphotransferase | ATP + D-Galacturonate ⇌ ADP + H+ + D-Galacturonate 1-phosphate | cytosol | 2.7.1.44 | 1598_._309_._peg_._486 | -
D-Glucosamine 1-phosphate 1,6-phosphomutase | D-Glucosamine1-phosphate ⇌ D-Glucosamine phosphate | cytosol | 5.4.2.10 | 1598_._309_._peg_._2075 or 1598_._309_._peg_._2120 | -
D-glucosamine-6-phosphate aminohydrolase (ketol isomerizing) | H2O + D-Glucosamine phosphate → NH3 + D-fructose-6-phosphate | cytosol | 3.5.99.6 | 1598_._309_._peg_._2245 | -

Genes: 1598_._309_._peg_._1123, 1598_._309_._peg_._1297, 1598_._309_._peg_._2189, 1598_._309_._peg_._1023, 1598_._309_._peg_._1183, 1598_._309_._peg_._2357, 1598_._309_._peg_._2358, 1598_._309_._peg_._2245, 1598_._309_._peg_._1600, 1598_._309_._peg_._2114, 1598_._309_._peg_._1537, 1598_._309_._peg_._2265, 1598_._309_._peg_._1140, 1598_._309_._peg_._486, 1598_._309_._peg_._2075, 1598_._309_._peg_._2120

Subsystem: Amino sugar and nucleotide sugar metabolism